Pathway: Vancomycin resistance - Treponema sp. OMZ 803
KEGG pathway trp01502
Organism: Treponema sp. OMZ 803 (Prokaryotes > Bacteria > Spirochaetota > Treponema)
Genes are placed on KEGG's reference pathway by orthology. The organism may not use every step.
Only part of this genome's gene assignments is listed here.
Class: Human Diseases > Drug resistance: antimicrobial

Genes
ABH09_07645: phospho-N-acetylmuramoyl-pentapeptide-transferase [K01000; EC 2.7.8.13]
alr (ABH09_03985): alanine racemase [K01775; EC 5.1.1.1]
murF (ABH09_08350): UDP-N-acetylmuramoyl-tripeptide--D-alanyl-D-alanine ligase [K01929; EC 6.3.2.10]
murG (ABH09_06550): UDP-N-acetylglucosamine--N-acetylmuramyl-(pentapeptide) pyrophosphoryl-undecaprenol N-acetylglucosamine transferase [K02563; EC 2.4.1.227]
